Arginine and proline metabolism in Enterobacter hormaechei YT2
Subsystem of AGORA2 Enterobacter hormaechei YT2, a genome-scale metabolic model of Enterobacter hormaechei YT2, version 2.01. It holds 40 reactions and 50 genes.

1. 1-Pyrroline-4-hydroxy-2-carboxylate aminohydrolase (decyclizing) (1P4H2CBXLAH), EC 3.5.4.22
   1-Pyrroline-4-hydroxy-2-carboxylate + H2O + H+ ⇌ 2,5-Dioxopentanoate + Ammonium  (cytosol)
   Genes: g.25881.CDS.2674
   MetaNetX MNXR93752

2. 5-deoxyadenosine nuclosidase (5DOAN)
   5-Deoxyadenosine + H2O → 5-deoxyribose + Adenine  (cytosol)

3. Trans-aconitate methyltransferase (ACONMT), EC 2.1.1.144
   trans-Aconitate + S-Adenosyl-L-methionine → E-3-carboxy-2-pentenedioate 6-methyl ester + S-Adenosyl-L-homocysteine  (cytosol)
   Genes: g.25881.CDS.1306
   MetaNetX MNXR441

4. acetylornithine transaminase (ACOTA), EC 2.6.1.11
   N(2)-acetyl-L-ornithine + 2-Oxoglutarate ⇌ 2-acetamido-5-oxopentanoate + L-glutamate  (cytosol)
   Genes: 1259823.3.4400_7.peg
   MetaNetX MNXR30610

5. glutamate 5-kinase (GLU5K), EC 2.7.2.11
   ATP + L-glutamate → ADP + L-Glutamate 5-phosphate  (cytosol)
   Genes: 1259823.3.2041.peg
   MetaNetX MNXR32778

6. Glutamate-5-semialdehyde dehydrogenase, reversible (G5SDr), EC 1.2.1.41
   L-Glutamate 5-phosphate + H+ + NADPH ⇌ L-Glutamate 5-semialdehyde + NADP+ + phosphate  (cytosol)
   Genes: 1259823.3.2040.peg
   MetaNetX MNXR2454

7. ornithine transacetylase (ORNTAC), EC 2.3.1.35
   N(2)-acetyl-L-ornithine + L-glutamate ⇌ N-acetyl-L-glutamate(2-) + Ornithine  (cytosol)
   Genes: 1259823.3.4399_17.peg
   MetaNetX MNXR32051

8. acetylglutamate kinase (ACGK), EC 2.7.2.8
   N-acetyl-L-glutamate(2-) + ATP → N-acetyl-L-gamma-glutamyl phosphate(3-) + ADP  (cytosol)
   Genes: 1259823.3.peg.4401
   MetaNetX MNXR382

9. putative succinylornthine synthesis (hypothetical reaction) (HYPSUCORNS)
   Ornithine + Succinate → H2O + N2-Succinyl-L-ornithine  (cytosol)

10. Succinylornithine transaminase (SOTA), EC 2.6.1.81
   2-Oxoglutarate + N2-Succinyl-L-ornithine → L-glutamate + N2-Succinyl-L-glutamate 5-semialdehyde  (cytosol)
   Genes: g.25881.CDS.3446
   MetaNetX MNXR32423

11. Succinylglutamic semialdehyde dehydrogenase (SGSAD), EC 1.2.1.71
   H2O + NAD+ + N2-Succinyl-L-glutamate 5-semialdehyde → 2 H+ + NADH + N2-Succinyl-L-glutamate  (cytosol)
   Genes: g.25881.CDS.3166
   MetaNetX MNXR4831

12. Succinylglutamate desuccinylase (SGDS), EC 3.5.1.96
   H2O + N2-Succinyl-L-glutamate → L-glutamate + Succinate  (cytosol)
   Genes: ((g.25881.CDS.2922)) or ((g.25881.CDS.2922))
   MetaNetX MNXR32394

13. Adenosylmethionine Decarboxylase (ADMDCr), EC 4.1.1.50
   S-Adenosyl-L-methionine + H+ ⇌ S-Adenosylmethioninamine + CO2  (cytosol)
   Genes: g.25881.CDS.2471
   MetaNetX MNXR484

14. allophanate hydrolase (ALPHNH), EC 3.5.1.54
   Allophanate + H2O + 3 H+ → 2 CO2 + 2 Ammonium  (cytosol)
   Genes: (g.25881.CDS.4141) and (g.25881.CDS.4110)
   MetaNetX MNXR81667

15. Arginine deiminase (ARGDA), EC 3.5.3.6
   L-arginine + H2O → L-citrulline + Ammonium  (cytosol)
   Genes: ((g.25881.CDS.2072)) or ((g.25881.CDS.2072))
   MetaNetX MNXR81722

16. arginine decarboxylase (ARGDC), EC 4.1.1.19
   L-arginine + H+ → agmatinium(2+) + CO2  (cytosol)
   Genes: g.25881.CDS.63
   MetaNetX MNXR778

17. agmatinase (AGMT), EC 3.5.3.11
   agmatinium(2+) + H2O → Putrescine + Urea  (cytosol)
   Genes: g.25881.CDS.780
   MetaNetX MNXR558

18. Putrescine Transaminase (PTRCTA), EC 2.6.1.29
   2-Oxoglutarate + Putrescine → 4-Aminobutanal + L-glutamate  (cytosol)
   Genes: g.25881.CDS.102
   MetaNetX MNXR32288

19. urease (UREA), EC 3.5.1.5
   H2O + 2 H+ + Urea → CO2 + 2 Ammonium  (cytosol)
   Genes: ((g.25881.CDS.619) and (g.25881.CDS.269) and (g.25881.CDS.242)) or ((g.25881.CDS.85) and (g.25881.CDS.760) and (g.25881.CDS.529) and (g.25881.CDS.487))
   MetaNetX MNXR84402

20. Arginine succinyltransferase (AST), EC 2.3.1.109
   L-arginine + Succinyl-CoA → CoA + H+ + N2-Succinyl-L-arginine  (cytosol)
   Genes: g.25881.CDS.3378
   MetaNetX MNXR879

21. Succinylarginine dihydrolase (SADH), EC 2.6.1.69
   2 H2O + 2 H+ + N2-Succinyl-L-arginine → CO2 + 2 Ammonium + N2-Succinyl-L-ornithine  (cytosol)
   Genes: ((g.25881.CDS.3054)) or ((g.25881.CDS.2072))
   MetaNetX MNXR84149

22. Carbamate kinase (CBMKr), EC 2.7.2.2
   ATP + CO2 + Ammonium ⇌ ADP + Carbamoyl phosphate + 2 H+  (cytosol)
   Genes: g.25881.CDS.2696 or g.25881.CDS.148
   MetaNetX MNXR81878

23. N-acetylornithine carbamoyltransferase (ACOCT), EC 2.1.3.9
   N(2)-acetyl-L-ornithine + Carbamoyl phosphate → N-Acetyl-L-citrulline + phosphate  (cytosol)
   Genes: 1259823.3.peg.2405 or 1259823.3.peg.2414
   MetaNetX MNXR8742

24. L-Erythro-4-Hydroxyglutamate:2-Oxoglutarate Aminotransferase (EHGLAT), EC 2.6.1.1
   2-Oxoglutarate + erythro-4-hydroxy-L-glutamate(1-) → 4-hydroxy-2-oxoglutarate(2-) + L-glutamate  (cytosol)
   Genes: g.25881.CDS.2561 or g.25881.CDS.3296 or g.25881.CDS.2617 or g.25881.CDS.1445 or g.25881.CDS.979 or g.25881.CDS.1955 or g.25881.CDS.1094 or g.25881.CDS.3828
   MetaNetX MNXR33771

25. 2-dehydro-3-deoxy-phosphogluconate aldolase (DDPGA), EC 4.1.2.14
   4-hydroxy-2-oxoglutarate(2-) ⇌ glyoxylate + Pyruvate  (cytosol)
   Genes: ((g.25881.CDS.1622) and (g.25881.CDS.1622)) or ((g.25881.CDS.1622))
   MetaNetX MNXR1487

26. gamma-glutamyl-gamma aminobutyric acid dehydrogenase (GGGABADr), EC 1.2.1.-
   gamma-glutamyl-gamma-butyraldehyde + H2O + NADP+ ⇌ gamma-glutamyl-gamma aminobutyric acid + 2 H+ + NADPH  (cytosol)
   Genes: g.25881.CDS.3282 or g.25881.CDS.565
   MetaNetX MNXR2598

27. Gamma-glutamyl-gamma aminobutyric acid dehydrogenase, NAD (GGGABARr), EC 1.2.1.-
   gamma-glutamyl-gamma-butyraldehyde + H2O + NAD+ ⇌ gamma-glutamyl-gamma aminobutyric acid + 2 H+ + NADH  (cytosol)
   Genes: g.25881.CDS.3282 or g.25881.CDS.565
   MetaNetX MNXR85589

28. methylthioadenosine nucleosidase (MTAN), EC 3.2.2.16
   5-Methylthioadenosine + H2O → 5-Methylthio-D-ribose + Adenine  (cytosol)
   Genes: (g.25881.CDS.2027) and (g.25881.CDS.2027)
   MetaNetX MNXR3638

29. 5-methylthioribose kinase (MTRK), EC 2.7.1.100
   5-Methylthio-D-ribose + ATP → 5-Methylthio-5-deoxy-D-ribose 1-phosphate + ADP + H+  (cytosol)
   Genes: g.25881.CDS.1101
   MetaNetX MNXR3651

30. 5-Methylthioribose-1-Phosphate Isomerase (MTRI), EC 5.3.1.23
   5-Methylthio-5-deoxy-D-ribose 1-phosphate ⇌ 5-Methylthio-5-deoxy-D-ribulose 1-phosphate  (cytosol)
   Genes: g.25881.CDS.1019
   Rhea 19992; KEGG R04420; MetaNetX MNXR101759

31. 5-Methylthio-5-Deoxy-D-Ribulose 1-Phosphate Dehydratase (MDRPD), EC 4.2.1.109
   5-Methylthio-5-deoxy-D-ribulose 1-phosphate → 2,3-diketo-5-methylthio-1-phosphopentane + H2O  (cytosol)
   Genes: g.25881.CDS.1086
   Rhea 15552; KEGG R07392; MetaNetX MNXR101445

32. L-ProlineNADP+ 5-oxidoreductase (P5CRyr), EC 1.5.1.2
   NADP+ + L-proline ⇌ 1-Pyrroline-5-carboxylate + 2 H+ + NADPH  (cytosol)
   Genes: 1259823.3.peg.1997
   MetaNetX MNXR7299

33. L-ProlineNAD+ 5-Oxidoreductase (PRO1x), EC 1.5.1.2, 1.5.99.8
   NAD+ + L-proline → 1-Pyrroline-5-carboxylate + 2 H+ + NADH  (cytosol)
   Genes: g.25881.CDS.2691
   Rhea 14108; KEGG R01248; MetaNetX MNXR102303

34. Proline Dehydrogenase (PROD2), EC 1.5.-.-, 1.5.99.8
   FAD + L-proline → 1-Pyrroline-5-carboxylate + FADH2 + H+  (cytosol)
   Genes: g.25881.CDS.3019
   KEGG R10507; MetaNetX MNXR103187

35. Proline dehydrogenase (trans-4-Hydroxy-L-proline) (PROD3), EC 1.5.99.8
   trans-4-hydroxy-L-proline + FAD ⇌ L-1-Pyrroline-3-hydroxy-5-carboxylate + FADH2 + H+  (cytosol)
   Genes: g.25881.CDS.3019
   MetaNetX MNXR85051

36. N-succinyl-L-citrulline desuccinylase (spontaneous) (SUCCITRDSs)
   H2O + N-succinyl-L-citrulline → L-citrulline + H+ + Succinate  (cytosol)

37. Glutathionylspermidine amidase (GSPMDA), EC 3.5.1.78
   Glutathionylspermidine + H2O → Reduced glutathione + Spermidine  (cytosol)
   Genes: g.25881.CDS.896
   MetaNetX MNXR2822

38. Glutathionylspermidine synthetase (GSPMDS), EC 6.3.1.8
   ATP + Reduced glutathione + Spermidine → ADP + Glutathionylspermidine + H+ + phosphate  (cytosol)
   Genes: g.25881.CDS.896
   MetaNetX MNXR2823

39. Spermidine acetyltransferase (SPMDAT1), EC 2.3.1.57
   Acetyl-CoA + Spermidine → N(1)-acetylspermidinium(2+) + CoA + H+  (cytosol)
   Genes: g.25881.CDS.4451
   MetaNetX MNXR104491

40. Spermidine acetyltransferase (N8) (SPMDAT2), EC 2.3.1.57, 2.6.1.29
   Acetyl-CoA + Spermidine → CoA + H+ + N(8)-acetylspermidinium(2+)  (cytosol)
   Genes: g.25881.CDS.4451
   MetaNetX MNXR104492

Genes: g.25881.CDS.2674, 1259823.3.peg.4401, 1259823.3.peg.2405, 1259823.3.peg.2414, g.25881.CDS.1306, 1259823.3.4400_7.peg, g.25881.CDS.2471, g.25881.CDS.780, g.25881.CDS.4141, g.25881.CDS.4110, g.25881.CDS.2072, g.25881.CDS.63, g.25881.CDS.3378, g.25881.CDS.2696, g.25881.CDS.148, g.25881.CDS.1622, g.25881.CDS.2561, g.25881.CDS.3296, g.25881.CDS.2617, g.25881.CDS.1445, g.25881.CDS.979, g.25881.CDS.1955, g.25881.CDS.1094, g.25881.CDS.3828, 1259823.3.2040.peg, g.25881.CDS.3282, g.25881.CDS.565, 1259823.3.2041.peg, g.25881.CDS.896, g.25881.CDS.1086, g.25881.CDS.2027, g.25881.CDS.1019, g.25881.CDS.1101, 1259823.3.4399_17.peg, 1259823.3.peg.1997, g.25881.CDS.2691, g.25881.CDS.3019, g.25881.CDS.102, g.25881.CDS.3054, g.25881.CDS.2922, g.25881.CDS.3166, g.25881.CDS.3446, g.25881.CDS.4451, g.25881.CDS.619, g.25881.CDS.269, g.25881.CDS.242, g.25881.CDS.85, g.25881.CDS.760, g.25881.CDS.529, g.25881.CDS.487